A KEGG organism pathway
Organism: Facklamia hominis (Prokaryotes > Bacteria > Bacilli > Facklamia)
Derived from the reference map by orthology, which does not show that the pathway is active here.

## Reactions
3-Oxohexanoyl-CoA <=> Butanoyl-CoA + Acetyl-CoA. Acetyl-CoA + Butanoyl-CoA <=> CoA + 3-Oxohexanoyl-CoA (R01177, EC 2.3.1.9). Catalysed by acetyl-CoA C-acetyltransferase: R0V13_00070.
Acetoacetyl-CoA <=> Acetyl-CoA. 2 Acetyl-CoA <=> CoA + Acetoacetyl-CoA (R00238, EC 2.3.1.9). Catalysed by acetyl-CoA C-acetyltransferase: R0V13_00070.

This pathway is Fatty acid metabolism - Facklamia hominis.
KEGG pathway fhm01212
Class: Pathway map
